Lactobacillus plantarum strain Lp790 (Tjmoutinho/Lactobacillus): Methane metabolism
Organism: Lactiplantibacillus plantarum
3 reactions and 5 genes.
The model file names no subsystems; reactions are grouped by the subsystem or pathway that their identifiers have in BiGG, VMH, KEGG or MetaCyc, so a group may be only a fragment of its pathway.

reaction | equation | compartment | EC | gene rule | PMID
rxn00545_c: ATP:D-fructose-6-phosphate 1-phosphotransferase | ATP + D-fructose-6-phosphate <-> ADP + H+ + D-fructose-1,6-bisphosphate | cytosol | 2.7.1.11 | 1590_._483_._peg_._2512 or (1590_._483_._peg_._1258 or 1590_._483_._peg_._2594) | -
rxn00549_c: D-Fructose-1,6-bisphosphate 1-phosphohydrolase | H2O + D-fructose-1,6-bisphosphate -> Phosphate + D-fructose-6-phosphate | cytosol | 3.1.3.11 | 1590_._483_._peg_._503 | -
rxn00786_c: D-fructose-1,6-bisphosphate D-glyceraldehyde-3-phosphate-lyase (glycerone-phosphate-forming) | D-fructose-1,6-bisphosphate <-> Glycerone-phosphate + Glyceraldehyde3-phosphate | cytosol | 4.1.2.13 | 1590_._483_._peg_._3885 | -

Genes: 1590_._483_._peg_._2512, 1590_._483_._peg_._1258, 1590_._483_._peg_._2594, 1590_._483_._peg_._503, 1590_._483_._peg_._3885